One subsystem of Path2Models BMID000000142028, a genome-scale metabolic model of Escherichia coli O157:H7 (strain TW14359 / EHEC): 38 reactions and 27 genes.
The model assigns no subsystems; reactions are grouped by the KEGG pathway of their KEGG reaction, so a group may be only a fragment of its pathway. Arrows are two-way because the pipeline did not curate directions.

reaction | equation | compartment | EC | gene rule | PMID
ATP:L-aspartate 4-phosphotransferase | ATP + L-aspartate(1-) ⇌ 4-phosphonato-L-aspartic acid(2-) + ADP | intracellular | 2.7.2.4 | ECSP_0002 or ECSP_5010 or ECSP_5100 | -
L-Aspartate-4-semialdehyde:NADP+ oxidoreductase (phosphorylating) | H(+) + 4-phosphonato-L-aspartic acid(2-) + NADPH ⇌ L-aspartate 4-semialdehyde + NADP(+) + phosphate | intracellular | 1.2.1.11 | ECSP_4387 | -
L-Homoserine:NAD+ oxidoreductase | H(+) + NADH(2-) + L-aspartate 4-semialdehyde ⇌ L-homoserine zwitterion + NAD(+) | intracellular | 1.1.1.3 | ECSP_0002 or ECSP_5010 | -
L-homoserine:NADP+ oxidoreductase | H(+) + L-aspartate 4-semialdehyde + NADPH ⇌ L-homoserine zwitterion + NADP(+) | intracellular | 1.1.1.3 | ECSP_0002 or ECSP_5010 | -
Succinyl-CoA:L-homoserine O-succinyltransferase | CoA + O-succinyl-L-homoserinate(1-) ⇌ L-homoserine zwitterion + succinyl-CoA(5-) | intracellular | 2.3.1.46 | ECSP_5082 | -
Methylthioadenosine methylthioribohydrolase | adenine + 5-S-methyl-5-thio-alpha-D-ribofuranose ⇌ 5'-S-methyl-5'-thioadenosine + H2O | intracellular | 3.2.2.16, 3.2.2.9 | ECSP_0160 | -
S-adenosylmethioninamine:putrescine 3-aminopropyltransferase | H(+) + spermidine(3+) + 5'-S-methyl-5'-thioadenosine ⇌ putrescine + S-adenosylmethioninaminium | intracellular | 2.5.1.16 | ECSP_0122 | -
S-adenosyl-L-methionine carboxy-lyase [(5-deoxy-5-adenosyl)(3-aminopropyl)methylsulfonium-forming] | H(+) + S-adenosyl-L-methionine ⇌ CO(2) + S-adenosylmethioninaminium | intracellular | 4.1.1.50 | ECSP_0121 | -
S-adenosylmethioninamine:spermidine 3-aminopropyltransferase | H(+) + 5'-S-methyl-5'-thioadenosine + spermine(4+) ⇌ spermidine(3+) + S-adenosylmethioninaminium | intracellular | 2.5.1.16, 2.5.1.22 | ECSP_0122 | -
L-cystathionine L-homocysteine-lyase (deaminating; pyruvate-forming) | H2O + L-cystathionine dizwitterion ⇌ homocysteine zwitterion + NH4(+) + pyruvate | intracellular | 4.4.1.8 | ECSP_2186 or ECSP_3984 | -
5-Methyltetrahydrofolate:L-homocysteine S-methyltransferase | L-methionine zwitterion + (6S)-5,6,7,8-tetrahydrofolate ⇌ homocysteine zwitterion + 5-methyltetrahydrofolate(2-) | intracellular | 2.1.1.13, 2.1.1.14 | ECSP_5088 or ECSP_4884 | -
5-Methyltetrahydropteroyltri-L-glutamate:L-homocysteine S-methyltransferase | homocysteine zwitterion + 5-methyltetrahydropteroyltri-L-glutamate(4-) ⇌ tetrahydropteroyltri-L-glutamate(4-) + L-methionine zwitterion | intracellular | 2.1.1.14 | ECSP_4884 or ECSP_5088 | -
R07396 | 4-methylthio-2-oxobutanoate + L-glutamate ⇌ 2-oxoglutarate + L-methionine zwitterion | intracellular | 2.6.1.2, 2.6.1.42, 2.6.1.5, 2.6.1.57, 2.6.1.6, 2.6.1.73 | ECSP_5150 | -
L-cysteate:2-oxoglutarate aminotransferase | 2-oxoglutarate + L-cysteate(1-) ⇌ 3-sulfonatopyruvate(2-) + L-glutamate | intracellular | 2.6.1.1 | ECSP_1032 | -
3-sulfino-L-alanine:2-oxoglutarate aminotransferase | 2-oxoglutarate + 3-sulfino-L-alanine ⇌ 3-sulfinyl-pyruvate + L-glutamate | intracellular | 2.6.1.-, 2.6.1.1 | ECSP_1032 | -
L-Cysteine:2-oxoglutarate aminotransferase | 2-oxoglutarate + L-cysteine zwitterion ⇌ 3-mercaptopyruvate + L-glutamate | intracellular | 2.6.1.1, 2.6.1.3 | ECSP_1032 | -
3-Mercaptopyruvate:cyanide sulfurtransferase | pyruvate + trioxidosulfanidosulfate(1-) ⇌ 3-mercaptopyruvate + HSO(3)(-) | intracellular | 2.8.1.2 | ECSP_2325 or ECSP_3465 | -
L-cysteine:2-oxoglutarate aminotransferase | 2-oxoglutarate + L-cysteine zwitterion ⇌ 3-mercaptopyruvate + glutamate(1-) | intracellular | 2.6.1.1 | ECSP_1032 | -
O-acetyl-L-homoserine acetate-lyase (L-homocysteine forming) | H(+) + thioredoxin + trioxidosulfanidosulfate(1-) + O-acetyl-L-homoserine zwitterion ⇌ homocysteine zwitterion + thioredoxin disulfide + acetate + HSO(3)(-) | intracellular | 2.5.1.49 | ECSP_5009 | -
O3-acetyl-L-serine:hydrogen-sulfide 2-amino-2-carboxyethyltransferase | acetate + L-cysteine zwitterion ⇌ O-acetyl-L-serine zwitterion + hydrogen sulfide | intracellular | 2.5.1.47, 2.5.1.49, 2.5.1.65, 4.2.99.8 | ECSP_3362 or ECSP_3368 | -
acetyl-CoA:L-serine O-acetyltransferase | CoA + O-acetyl-L-serine zwitterion ⇌ acetyl-CoA(4-) + L-serine | intracellular | 2.3.1.30 | ECSP_4604 | -
L-Serine hydro-lyase | 2-aminoacrylic acid + H2O ⇌ L-serine | intracellular | 4.3.1.17 | ECSP_2387 or ECSP_3749 or ECSP_4084 | -
O3-Acetyl-L-serine acetate-lyase (adding hydrogen sulfide) | H(+) + S-sulfo-L-cysteine + acetate ⇌ trioxidosulfanidosulfate(1-) + O-acetyl-L-serine zwitterion | intracellular | 2.5.1.47, 2.5.1.48 | ECSP_3368 | -
O4-succinyl-L-homoserine:hydrogen sulfide S-(3-amino-3-carboxypropyl)transferase | O-succinyl-L-homoserinate(1-) + hydrogen sulfide ⇌ homocysteine zwitterion + succinate(2-) | intracellular | 2.5.1.-, 2.5.1.48, 4.2.99.9 | ECSP_5009 | -
S-(5-deoxy-D-ribos-5-yl)-L-homocysteine homocysteine-lyase [(4S)-4,5-dihydroxypentan-2,3-dione-forming] | homocysteine zwitterion + (S)-4,5-dihydroxypentane-2,3-dione ⇌ S-(5-deoxy-D-ribos-5-yl)-L-homocysteine zwitterion | intracellular | 4.4.1.21 | ECSP_3634 | -
S-Adenosyl-L-homocysteine homocysteinylribohydrolase | adenine + S-(5-deoxy-D-ribos-5-yl)-L-homocysteine zwitterion ⇌ S-adenosyl-L-homocysteine + H2O | intracellular | 3.2.2.9 | ECSP_0160 | -
S-Adenosyl-L-methionine:DNA (cytosine-5-)-methyltransferase | H(+) + a DNA 5-methylcytosine + S-adenosyl-L-homocysteine ⇌ DNA-Cytosines + S-adenosyl-L-methionine | intracellular | 2.1.1.37 | ECSP_2565 | -
ATP:L-methionine S-adenosyltransferase | H2O + ATP + L-methionine zwitterion ⇌ diphosphate(3-) + S-adenosyl-L-methionine + phosphate | intracellular | 2.5.1.6 | ECSP_3913 | -
S-Adenosyl-L-methionine:L-homocysteine S-methyltransferase | H(+) + S-adenosyl-L-homocysteine + L-methionine zwitterion ⇌ homocysteine zwitterion + S-adenosyl-L-methionine | intracellular | 2.1.1.-, 2.1.1.10 | ECSP_4884 or ECSP_5088 | -
Trimethylaminoacetate:L-homosysteine S-methyltransferase | homocysteine zwitterion + betaine ⇌ N,N-dimethylglycine zwitterion + L-methionine zwitterion | intracellular | 2.1.1.5 | ECSP_4884 or ECSP_5088 | -
L-Methionine:oxygen oxidoreductase (deaminating) | H2O + dioxygen + L-methionine zwitterion ⇌ NH4(+) + hydrogen peroxide + 4-methylthio-2-oxobutanoate | intracellular | 1.4.3.2 | ECSP_5150 | -
L-Cystine L-Cysteine-lyase (deaminating) | H2O + L-cystine zwitterion ⇌ NH4(+) + pyruvate + 3-disulfanyl-L-alanine zwitterion | intracellular | 4.4.1.1, 4.4.1.8 | ECSP_2186 or ECSP_3984 | -
D-cysteine sulfide-lyase (deaminating; pyruvate-forming) | H2O + D-cysteine zwitterion ⇌ H(+) + NH4(+) + pyruvate + hydrogen sulfide | intracellular | 4.4.1.15 | ECSP_2523 | -
L-Cysteine hydrogen-sulfide-lyase (deaminating; pyruvate-forming) | H2O + L-cysteine zwitterion ⇌ H(+) + NH4(+) + pyruvate + hydrogen sulfide | intracellular | 4.1.99.1, 4.4.1.1, 4.4.1.8 | ECSP_2186 or ECSP_3984 | -
O-acetyl-L-homoserine:hydrogen sulfide S-(3-amino-3-carboxypropyl)transferase | O-acetyl-L-homoserine zwitterion + hydrogen sulfide ⇌ homocysteine zwitterion + acetate | intracellular | 2.5.1.49, 4.2.99.10, 4.2.99.8 | ECSP_5009 | -
O-Acetyl-L-homoserine succinate-lyase (adding cysteine) | H(+) + acetate + L-cystathionine dizwitterion ⇌ L-cysteine zwitterion + O-acetyl-L-homoserine zwitterion | intracellular | 2.5.1.48, 2.5.1.49, 4.2.99.9 | ECSP_5009 | -
O-Succinyl-L-homoserine succinate-lyase (adding cysteine) | H(+) + succinate(2-) + L-cystathionine dizwitterion ⇌ L-cysteine zwitterion + O-succinyl-L-homoserinate(1-) | intracellular | 2.5.1.48, 4.2.99.9 | ECSP_5009 | -
O-Succinyl-L-homoserine succinate-lyase (deaminating; 2-oxobutanoate-forming) | H(+) + H2O + O-succinyl-L-homoserinate(1-) ⇌ 2 H(+) + NH4(+) + 2-oxobutanoate + succinate(2-) | intracellular | 2.5.1.48, 4.2.99.9 | ECSP_5009 | -

Subsystem: Cysteine and methionine metabolism